EMBL GEMs Sutterella wadsworthensis 2 1 59BFAA: Inorganic Ion Transport and Metabolism
Organism: Sutterella wadsworthensis 2 1 59BFAA
24 reactions and 14 genes.
The model file names no subsystems; reactions are grouped by the subsystem or pathway that their identifiers have in BiGG, VMH, KEGG or MetaCyc, so a group may be only a fragment of its pathway.

reaction | equation | compartment | EC | gene rule | PMID
Calcium / sodium antiporter (1:1) | Calcium [cytosol] + Sodium [periplasm] <=> Sodium [cytosol] + Calcium [periplasm] | several | - | - | -
Chloride transport out via proton antiport (2:1) (periplasm) | H+ [cytosol] + 2 Chloride [periplasm] => 2 Chloride [cytosol] + H+ [periplasm] | several | - | - | -
Iron (II) transport via ABC system (periplasm) | ATP [cytosol] + H2O [cytosol] + Fe2+ [periplasm] => ADP [cytosol] + Fe2+ [cytosol] + H+ [cytosol] + Phosphate [cytosol] | several | - | WP_005434668.1 | -
Iron (+2) transport in via permease (no H+) | Fe2+ [periplasm] => Fe2+ [cytosol] | several | - | WP_005436367.1 | -
Magnesium (Mg+2) ABC transporter (ubtake, periplasm) | ATP [cytosol] + H2O [cytosol] + Magnesium [periplasm] => ADP [cytosol] + H+ [cytosol] + Magnesium [cytosol] + Phosphate [cytosol] | several | 3.6.3.2 | WP_005436074.1 | -
Molybdate transport via ABC system (periplasm) | ATP [cytosol] + H2O [cytosol] + Molybdate [periplasm] => ADP [cytosol] + H+ [cytosol] + Molybdate [cytosol] + Phosphate [cytosol] | several | 3.6.3.29 | - | -
Sodium transport out via proton antiport (cytoplasm to periplasm) | Sodium [cytosol] + H+ [periplasm] => H+ [cytosol] + Sodium [periplasm] | several | - | WP_005437172.1 | -
Ammonia reversible transport (periplasm) | Ammonium [periplasm] <=> Ammonium [cytosol] | several | - | WP_005435374.1 (can also be spontaneous) | -
Nickle (Ni+2) transport out via proton antiport (periplasm) | Nickel [cytosol] + H+ [periplasm] => H+ [cytosol] + Nickel [periplasm] | several | - | WP_005435751.1 | -
Nitrite transport in via proton symport, reversible (periplasm) | H+ [periplasm] + Nitrite [periplasm] <=> H+ [cytosol] + Nitrite [cytosol] | several | - | - | -
Sulfate transport in via proton symport (periplasm to cytoplasm) | H+ [periplasm] + Sulfate [periplasm] => H+ [cytosol] + Sulfate [cytosol] | several | - | WP_038006325.1 | -
Cadmium (Cd+2) transport out via proton antiport (periplasm) | Cadmium [cytosol] + H+ [periplasm] => H+ [cytosol] + Cadmium [periplasm] | several | - | WP_005435751.1 | -
Cadmium (+2) transport in via permease (no H+) | Cadmium [periplasm] => Cadmium [cytosol] | several | - | WP_005436367.1 | -
Cobalt (Co+2) transport out via proton antiport (periplasm) | Co2+ [cytosol] + H+ [periplasm] => H+ [cytosol] + Co2+ [periplasm] | several | - | WP_005435751.1 | -
Cobalt transport in via permease (no H+) | Co2+ [periplasm] => Co2+ [cytosol] | several | - | WP_005436367.1 | -
Copper (Cu+2) ABC transporter (periplasm) | ATP [cytosol] + Cu2+ [cytosol] + H2O [cytosol] => ADP [cytosol] + H+ [cytosol] + Phosphate [cytosol] + Cu2+ [periplasm] | several | 3.6.3.4 | WP_005436641.1 | -
Copper transport in via permease (no H+) | Cu2+ [periplasm] => Cu2+ [cytosol] | several | - | WP_005436367.1 | -
Potassium ABC transporter (periplasm) | ATP [cytosol] + H2O [cytosol] + Potassium [periplasm] => ADP [cytosol] + H+ [cytosol] + Potassium [cytosol] + Phosphate [cytosol] | several | 3.6.3.12 | WP_005433007.1 and WP_005433009.1 and WP_005433011.1 | -
Potassium transport out via proton antiport (periplasm) | Potassium [cytosol] + H+ [periplasm] => H+ [cytosol] + Potassium [periplasm] | several | - | WP_005435631.1 or WP_005437172.1 | -
Potassium transport in via proton symport (periplasm) | H+ [periplasm] + Potassium [periplasm] => H+ [cytosol] + Potassium [cytosol] | several | - | WP_005434098.1 or (WP_005434098.1 and WP_005434099.1) | -
Manganese (Mn+2) transport out via proton antiport (periplasm) | Mn2+ [cytosol] + H+ [periplasm] => H+ [cytosol] + Mn2+ [periplasm] | several | - | WP_005435751.1 | -
Manganese transport in via permease (no H+) | Mn2+ [periplasm] => Mn2+ [cytosol] | several | - | WP_005436367.1 | -
Zinc (Zn+2) transport out via proton antiport (periplasm) | Zinc [cytosol] + H+ [periplasm] => H+ [cytosol] + Zinc [periplasm] | several | - | WP_005435751.1 | -
Zinc transport in via permease (no H+) | Zinc [periplasm] => Zinc [cytosol] | several | - | WP_005436367.1 | -